A KEGG organism pathway
Organism: Klebsiella pneumoniae subsp. pneumoniae KPNIH29 (Prokaryotes > Bacteria > Enterobacteria > Klebsiella)
Genes are placed on KEGG's reference pathway by orthology. The organism may not use every step.
Only part of this genome's gene assignments is listed here.

## Reaction sequence 1
(1) L-Aspartate => 4-Phospho-L-aspartate. ATP + L-Aspartate <=> ADP + 4-Phospho-L-aspartate (R00480, EC 2.7.2.4). Catalysed by aspartate kinase: KPNIH29_01310; bifunctional aspartokinase / homoserine dehydrogenase 1: thrA (KPNIH29_03860); bifunctional aspartokinase / homoserine dehydrogenase 2: metL (KPNIH29_00420).
(2) 4-Phospho-L-aspartate => L-Aspartate 4-semialdehyde. L-Aspartate 4-semialdehyde + Orthophosphate + NADP+ <=> 4-Phospho-L-aspartate + NADPH + H+ (R02291, EC 1.2.1.11). Catalysed by aspartate-semialdehyde dehydrogenase: KPNIH29_13695, KPNIH29_24520.
(3) L-Aspartate 4-semialdehyde => (2S,4S)-4-Hydroxy-2,3,4,5-tetrahydrodipicolinate. L-Aspartate 4-semialdehyde + Pyruvate <=> (2S,4S)-4-Hydroxy-2,3,4,5-tetrahydrodipicolinate + H2O (R10147, EC 4.3.3.7). Catalysed by 4-hydroxy-tetrahydrodipicolinate synthase: KPNIH29_17045, KPNIH29_19425.
(4) (2S,4S)-4-Hydroxy-2,3,4,5-tetrahydrodipicolinate => 2,3,4,5-Tetrahydrodipicolinate. 2,3,4,5-Tetrahydrodipicolinate + NAD+ + H2O <=> (2S,4S)-4-Hydroxy-2,3,4,5-tetrahydrodipicolinate + NADH + H+ (R04198, EC 1.17.1.8). Catalysed by 4-hydroxy-tetrahydrodipicolinate reductase: KPNIH29_03995. Alternatively: 2,3,4,5-Tetrahydrodipicolinate + NADP+ + H2O <=> (2S,4S)-4-Hydroxy-2,3,4,5-tetrahydrodipicolinate + NADPH + H+ (R04199, EC 1.17.1.8). Catalysed by 4-hydroxy-tetrahydrodipicolinate reductase: KPNIH29_03995.
(5) 2,3,4,5-Tetrahydrodipicolinate => N-Succinyl-2-L-amino-6-oxoheptanedioate. Succinyl-CoA + 2,3,4,5-Tetrahydrodipicolinate + H2O <=> CoA + N-Succinyl-2-L-amino-6-oxoheptanedioate (R04365, EC 2.3.1.117). Catalysed by 2,3,4,5-tetrahydropyridine-2,6-dicarboxylate N-succinyltransferase: dapD (KPNIH29_04765).
(6) N-Succinyl-2-L-amino-6-oxoheptanedioate <=> N-Succinyl-LL-2,6-diaminoheptanedioate. N-Succinyl-LL-2,6-diaminoheptanedioate + 2-Oxoglutarate <=> N-Succinyl-2-L-amino-6-oxoheptanedioate + L-Glutamate (R04475, EC 2.6.1.17). Catalysed by acetylornithine/N-succinyldiaminopimelate aminotransferase: argD (KPNIH29_24240).
(7) N-Succinyl-LL-2,6-diaminoheptanedioate => LL-2,6-Diaminoheptanedioate. N-Succinyl-LL-2,6-diaminoheptanedioate + H2O <=> Succinate + LL-2,6-Diaminoheptanedioate (R02734, EC 3.5.1.18). Catalysed by succinyl-diaminopimelate desuccinylase: KPNIH29_13475, KPNIH29_19390.
(8) LL-2,6-Diaminoheptanedioate <=> meso-2,6-Diaminoheptanedioate (R02735, EC 5.1.1.7). Catalysed by diaminopimelate epimerase: dapF (KPNIH29_00805).
(9) meso-2,6-Diaminoheptanedioate => L-Lysine. meso-2,6-Diaminoheptanedioate <=> L-Lysine + CO2 (R00451, EC 4.1.1.20). Catalysed by diaminopimelate decarboxylase: KPNIH29_21695.

## Further reactions
* meso-2,6-Diaminoheptanedioate => UDP-N-acetylmuramoyl-L-alanyl-gamma-D-glutamyl-meso-2,6-diaminopimelate. ATP + UDP-N-acetylmuramoyl-L-alanyl-D-glutamate + meso-2,6-Diaminoheptanedioate <=> ADP + Orthophosphate + UDP-N-acetylmuramoyl-L-alanyl-gamma-D-glutamyl-meso-2,6-diaminopimelate (R02788, EC 6.3.2.13). Catalysed by UDP-N-acetylmuramoyl-L-alanyl-D-glutamate--2,6-diaminopimelate ligase: murE (KPNIH29_04275).
* UDP-N-acetylmuramoyl-L-alanyl-gamma-D-glutamyl-meso-2,6-diaminopimelate => UDP-N-acetylmuramoyl-L-alanyl-D-glutamyl-6-carboxy-L-lysyl-D-alanyl-D-alanine. ATP + UDP-N-acetylmuramoyl-L-alanyl-gamma-D-glutamyl-meso-2,6-diaminopimelate + D-Alanyl-D-alanine <=> ADP + Orthophosphate + UDP-N-acetylmuramoyl-L-alanyl-D-glutamyl-6-carboxy-L-lysyl-D-alanyl-D-alanine (R04617, EC 6.3.2.10). Catalysed by UDP-N-acetylmuramoyl-tripeptide--D-alanyl-D-alanine ligase: murF (KPNIH29_04280).
* L-Homoserine <=> L-Aspartate 4-semialdehyde. L-Homoserine + NAD+ <=> L-Aspartate 4-semialdehyde + NADH + H+ (R01773, EC 1.1.1.3). Catalysed by bifunctional aspartokinase / homoserine dehydrogenase 1: thrA; bifunctional aspartokinase / homoserine dehydrogenase 2: metL.
* L-Homoserine <=> L-Aspartate 4-semialdehyde. L-Homoserine + NADP+ <=> L-Aspartate 4-semialdehyde + NADPH + H+ (R01775, EC 1.1.1.3). Catalysed by bifunctional aspartokinase / homoserine dehydrogenase 1: thrA; bifunctional aspartokinase / homoserine dehydrogenase 2: metL.

The pathway described above: Lysine biosynthesis - Klebsiella pneumoniae subsp. pneumoniae KPNIH29
KEGG pathway kpv00300
Class: Metabolism > Amino acid metabolism

## Modules complete in this genome
* Lysine biosynthesis, succinyl-DAP pathway, aspartate => lysine (M00016)
